One subsystem of output (mishakula-group/BioEMMA_article), a genome-scale metabolic model of an organism or community that the file does not name: 3 reactions and 1 gene.

reaction | equation | compartment | EC | gene rule | PMID
Allantoin amidohydrolase | H2O + Allantoin => Allantoate | cytosol | 3.5.2.5 | BJKHBEAE_03836 | -
Allantoin amidohydrolase | H2O + (R)-Allantoin => Allantoate | cytosol | 3.5.2.5 | BJKHBEAE_03836 | -
(S)(+)-Allantoin amidohydrolase | H2O + (S)-(+)-allantoin => Allantoate | cytosol | 3.5.2.5 | BJKHBEAE_03836 | -

Subsystem: allantoin degradation to ureidoglycolate I (urea producing)